One subsystem of SRR9206497.asm1 (Gibbons-Lab/2021_microbiome_course_data), a genome-scale metabolic model of an organism or community that the file does not name: 105 reactions and 17 genes.
The model file names no subsystems; reactions are grouped by the subsystem or pathway that their identifiers have in BiGG, VMH, KEGG or MetaCyc, so a group may be only a fragment of its pathway.

1. 2-acyl-glycerophospho-ethanolamine acyltransferase (n-C14:0)
   2-Acyl-sn-glycero-3-phosphoethanolamine (n-C14:0) + ATP + Tetradecanoate (n-C14:0) → AMP + Phosphatidylethanolamine (ditetradecanoyl, n-C14:0) + Diphosphate  (cytosol)
   Genes: k141_108_39 or k141_35_5
   MetaNetX MNXR94758

2. 2-acyl-glycerophospho-ethanolamine acyltransferase (n-C16:0), EC 2.3.1.40
   2-Acyl-sn-glycero-3-phosphoethanolamine (n-C16:0) + ATP + Hexadecanoate (n-C16:0) → AMP + Phosphatidylethanolamine (dihexadecanoyl, n-C16:0) + Diphosphate  (cytosol)
   Genes: k141_108_39 or k141_35_5
   MetaNetX MNXR94760

3. 2-acyl-glycerophospho-ethanolamine acyltransferase (n-C18:0), EC 2.3.1.40
   2-Acyl-sn-glycero-3-phosphoethanolamine (n-C18:0) + ATP + Octadecanoate (n-C18:0) → AMP + Phosphatidylethanolamine (dioctadecanoyl, n-C18:0) + Diphosphate  (cytosol)
   Genes: k141_108_39 or k141_35_5
   MetaNetX MNXR94762

4. 2-acyl-glycerophospho-ethanolamine acyltransferase (n-C18:1)
   2-Acyl-sn-glycero-3-phosphoethanolamine (n-C18:1) + ATP + Octadecenoate (n-C18:1) → AMP + Phosphatidylethanolamine (dioctadec-11-enoyl, n-C18:1) + Diphosphate  (cytosol)
   Genes: k141_108_39 or k141_35_5
   MetaNetX MNXR94763

5. 2-acyl-glycerophospho-glycerol acyltransferase (n-C18:1)
   2-Acyl-sn-glycero-3-phosphoglycerol (n-C18:1) + ATP + Octadecenoate (n-C18:1) → AMP + Phosphatidylglycerol (dioctadec-11-enoyl, n-C18:1) + Diphosphate  (cytosol)
   Genes: k141_108_39 or k141_35_5
   MetaNetX MNXR94777

6. Acyl-(acyl carrier protein):phosphate acyltransferase (C12:0)
   Dodecanoyl-ACP (n-C12:0ACP) + H+ + Phosphate → Acyl carrier protein + Dodecanoly-phosphate (n-C12:0)  (cytosol)
   Genes: k141_111_11
   MetaNetX MNXR95395

7. Acyl-phosphate:glycerol-3-phosphate acyltransferase (C12:0)
   Dodecanoly-phosphate (n-C12:0) + Glycerol 3-phosphate → 1-dodecanoyl-sn-glycerol 3-phosphate + H+ + Phosphate  (cytosol)
   MetaNetX MNXR95869

8. 1-tetradecanoyl-sn-glycerol 3-phosphate O-acyltransferase (n-C12:0), EC 2.3.1.51
   1-dodecanoyl-sn-glycerol 3-phosphate + Dodecanoyl-ACP (n-C12:0ACP) → Acyl carrier protein + 1,2-didodecanoyl-sn-glycerol 3-phosphate  (cytosol)
   Genes: k141_71_56
   MetaNetX MNXR95558

9. CDP-diacylglycerol synthetase (n-C12:0), EC 2.7.7.41
   CTP + H+ + 1,2-didodecanoyl-sn-glycerol 3-phosphate → CDP-1,2-didodecanoylglycerol + Diphosphate  (cytosol)
   Genes: k141_92_13
   MetaNetX MNXR97154

10. Phosphatidylglycerol synthase (n-C12:0), EC 2.7.8.5
   CDP-1,2-didodecanoylglycerol + Glycerol 3-phosphate → CMP + H+ + Phosphatidylglycerophosphate (didodecanoyl, n-C12:0)  (cytosol)
   MetaNetX MNXR102589

11. Phosphatidylglycerol phosphate phosphatase (n-C14:0), EC 3.1.3.27
   H2O + Phosphatidylglycerophosphate (didodecanoyl, n-C12:0) → Phosphatidylglycerol (didodecanoyl, n-C12:0) + Phosphate  (cytosol)
   Genes: k141_66_24
   MetaNetX MNXR102560

12. Phosphatidylserine syntase (n-C12:0), EC 2.7.8.8
   CDP-1,2-didodecanoylglycerol + L-Serine → CMP + H+ + Phosphatidylserine (didodecanoyl, n-C12:0)  (cytosol)
   Genes: k141_66_26 or k141_92_56
   MetaNetX MNXR103266

13. Phosphatidylserine decarboxylase (n-C12:0), EC 4.1.1.65
   H+ + Phosphatidylserine (didodecanoyl, n-C12:0) → CO2 + Phosphatidylethanolamine (didodecanoyl, n-C12:0)  (cytosol)
   Genes: k141_92_55
   MetaNetX MNXR103229

14. Acyl-(acyl carrier protein):phosphate acyltransferase (C14:1)
   H+ + Phosphate + Cis-tetradec-7-enoyl-[acyl-carrier protein] (n-C14:1) → Acyl carrier protein + Tetradecanoyl-phosphate (n-C14:1)  (cytosol)
   Genes: k141_111_11
   MetaNetX MNXR95397

15. Acylphosphatase (C14:1)
   H2O + Tetradecanoyl-phosphate (n-C14:1) → 2 H+ + Phosphate + Tetradecenoate (n-C14:1)  (cytosol)
   MetaNetX MNXR95878

16. 2-acyl-glycerophospho-ethanolamine acyltransferase (n-C14:1)
   2-Acyl-sn-glycero-3-phosphoethanolamine (n-C14:1) + ATP + Tetradecenoate (n-C14:1) → AMP + Phosphatidylethanolamine (ditetradec-7-enoyl, n-C14:1) + Diphosphate  (cytosol)
   Genes: k141_108_39 or k141_35_5
   MetaNetX MNXR94759

17. 2-acyl-glycerophospho-glycerol acyltransferase (n-C14:1)
   2-Acyl-sn-glycero-3-phosphoglycerol (n-C14:1) + ATP + Tetradecenoate (n-C14:1) → AMP + Phosphatidylglycerol (ditetradec-7-enoyl, n-C14:1) + Diphosphate  (cytosol)
   Genes: k141_108_39 or k141_35_5
   MetaNetX MNXR94773

18. Acyl-(acyl carrier protein):phosphate acyltransferase (C16:1)
   H+ + Cis-hexadec-9-enoyl-[acyl-carrier protein] (n-C16:1) + Phosphate → Acyl carrier protein + Hexadecanoyl-phosphate (n-C16:1)  (cytosol)
   Genes: k141_111_11
   MetaNetX MNXR95399

19. Acylphosphatase (C16:1)
   H2O + Hexadecanoyl-phosphate (n-C16:1) → 2 H+ + Hexadecenoate (n-C16:1) + Phosphate  (cytosol)
   MetaNetX MNXR95880

20. 2-acyl-glycerophospho-ethanolamine acyltransferase (n-C16:1)
   2-Acyl-sn-glycero-3-phosphoethanolamine (n-C16:1) + ATP + Hexadecenoate (n-C16:1) → AMP + Phosphatidylethanolamine (dihexadec-9enoyl, n-C16:1) + Diphosphate  (cytosol)
   Genes: k141_108_39 or k141_35_5
   MetaNetX MNXR94761

21. 2-acyl-glycerophospho-glycerol acyltransferase (n-C16:1)
   2-Acyl-sn-glycero-3-phosphoglycerol (n-C16:1) + ATP + Hexadecenoate (n-C16:1) → AMP + Phosphatidylglycerol (dihexadec-9-enoyl, n-C16:1) + Diphosphate  (cytosol)
   Genes: k141_108_39 or k141_35_5
   MetaNetX MNXR94775

22. Diacylglycerol kinase (n-C12:0)
   1,2-Diacyl-sn-glycerol (didodecanoyl, n-C12:0) + ATP → ADP + H+ + 1,2-didodecanoyl-sn-glycerol 3-phosphate  (cytosol)
   Genes: k141_35_18 or k141_45_220
   MetaNetX MNXR97091

23. Diacylglycerol kinase (n-C14:0)
   1,2-Diacyl-sn-glycerol (ditetradecanoyl, n-C14:0) + ATP → ADP + H+ + 1,2-ditetradecanoyl-sn-glycerol 3-phosphate  (cytosol)
   Genes: k141_35_18 or k141_45_220
   MetaNetX MNXR97092

24. CDP-diacylglycerol synthetase (n-C14:0), EC 2.7.7.41
   CTP + H+ + 1,2-ditetradecanoyl-sn-glycerol 3-phosphate → CDP-1,2-ditetradecanoylglycerol + Diphosphate  (cytosol)
   Genes: k141_92_13
   MetaNetX MNXR97155

25. Phosphatidylglycerol synthase (n-C14:0)
   CDP-1,2-ditetradecanoylglycerol + Glycerol 3-phosphate → CMP + H+ + Phosphatidylglycerophosphate (ditetradecanoyl, n-C14:0)  (cytosol)
   MetaNetX MNXR102590

26. Phosphatidylglycerol phosphate phosphatase (n-C14:0)
   H2O + Phosphatidylglycerophosphate (ditetradecanoyl, n-C14:0) → Phosphatidylglycerol (ditetradecanoyl, n-C14:0) + Phosphate  (cytosol)
   Genes: k141_66_24
   MetaNetX MNXR102561

27. Diacylglycerol kinase (n-C14:1)
   1,2-Diacyl-sn-glycerol (ditetradec-7-enoyl, n-C14:1) + ATP → ADP + H+ + 1,2-ditetradec-7-enoyl-sn-glycerol 3-phosphate  (cytosol)
   Genes: k141_35_18
   MetaNetX MNXR97093

28. CDP-diacylglycerol synthetase (n-C14:1), EC 2.7.7.41
   CTP + H+ + 1,2-ditetradec-7-enoyl-sn-glycerol 3-phosphate → CDP-1,2-ditetradec-7-enoylglycerol + Diphosphate  (cytosol)
   Genes: k141_92_13
   MetaNetX MNXR97156

29. Phosphatidylglycerol synthase (n-C14:1)
   CDP-1,2-ditetradec-7-enoylglycerol + Glycerol 3-phosphate → CMP + H+ + Phosphatidylglycerophosphate (ditetradec-7-enoyl, n-C14:1)  (cytosol)
   MetaNetX MNXR102591

30. Phosphatidylglycerol phosphate phosphatase (n-C14:1)
   H2O + Phosphatidylglycerophosphate (ditetradec-7-enoyl, n-C14:1) → Phosphatidylglycerol (ditetradec-7-enoyl, n-C14:1) + Phosphate  (cytosol)
   Genes: k141_66_24
   MetaNetX MNXR102562

31. Phosphatidylserine syntase (n-C14:1)
   CDP-1,2-ditetradec-7-enoylglycerol + L-Serine → CMP + H+ + Phosphatidylserine (ditetradec-7-enoyl, n-C14:1)  (cytosol)
   Genes: k141_66_26 or k141_92_56
   MetaNetX MNXR103268

32. Phosphatidylserine decarboxylase (n-C14:1)
   H+ + Phosphatidylserine (ditetradec-7-enoyl, n-C14:1) → CO2 + Phosphatidylethanolamine (ditetradec-7-enoyl, n-C14:1)  (cytosol)
   Genes: k141_92_55
   MetaNetX MNXR103231

33. Diacylglycerol kinase (n-C16:0), EC 2.7.1.107
   1,2-Diacyl-sn-glycerol (dihexadecanoyl, n-C16:0) + ATP → ADP + H+ + 1,2-dihexadecanoyl-sn-glycerol 3-phosphate  (cytosol)
   Genes: k141_35_18 or k141_45_220
   MetaNetX MNXR97094

34. CDP-diacylglycerol synthetase (n-C16:0), EC 2.7.7.41
   CTP + H+ + 1,2-dihexadecanoyl-sn-glycerol 3-phosphate → CDP-1,2-dihexadecanoylglycerol + Diphosphate  (cytosol)
   Genes: k141_92_13
   MetaNetX MNXR97157

35. Phosphatidylglycerol synthase (n-C16:0), EC 2.7.8.5
   CDP-1,2-dihexadecanoylglycerol + Glycerol 3-phosphate → CMP + H+ + Phosphatidylglycerophosphate (dihexadecanoyl, n-C16:0)  (cytosol)
   Genes: k141_66_26
   MetaNetX MNXR102592

36. Phosphatidylglycerol phosphate phosphatase (n-C16:0), EC 3.1.3.27
   H2O + Phosphatidylglycerophosphate (dihexadecanoyl, n-C16:0) → Phosphatidylglycerol (dihexadecanoyl, n-C16:0) + Phosphate  (cytosol)
   Genes: k141_45_220 or k141_66_24
   MetaNetX MNXR102563

37. Cardiolipin synthase (n-C16:0)
   2 Phosphatidylglycerol (dihexadecanoyl, n-C16:0) ⇌ Cardiolipin (tetrahexadecanoyl, n-C16:0) + Glycerol  (cytosol)
   Genes: k141_92_31
   MetaNetX MNXR96784

38. Diacylglycerol kinase (n-C16:1)
   1,2-Diacyl-sn-glycerol (dihexadec-9-enoyl, n-C16:1) + ATP → ADP + H+ + 1,2-dihexadec-9-enoyl-sn-glycerol 3-phosphate  (cytosol)
   Genes: k141_35_18 or k141_45_220
   MetaNetX MNXR97097

39. CDP-diacylglycerol synthetase (n-C16:1), EC 2.7.7.41
   CTP + H+ + 1,2-dihexadec-9-enoyl-sn-glycerol 3-phosphate → CDP-1,2-dihexadec-9-enoylglycerol + Diphosphate  (cytosol)
   Genes: k141_92_13
   MetaNetX MNXR97159

40. Phosphatidylglycerol synthase (n-C16:1), EC 2.7.8.5
   CDP-1,2-dihexadec-9-enoylglycerol + Glycerol 3-phosphate → CMP + H+ + Phosphatidylglycerophosphate (dihexadec-9-enoyl, n-C16:1)  (cytosol)
   MetaNetX MNXR102594

41. Phosphatidylglycerol phosphate phosphatase (n-C16:1), EC 3.1.3.27
   H2O + Phosphatidylglycerophosphate (dihexadec-9-enoyl, n-C16:1) → Phosphatidylglycerol (dihexadec-9-enoyl, n-C16:1) + Phosphate  (cytosol)
   Genes: k141_66_24
   MetaNetX MNXR102565

42. Phosphatidylserine syntase (n-C16:1), EC 2.7.8.8
   CDP-1,2-dihexadec-9-enoylglycerol + L-Serine → CMP + H+ + Phosphatidylserine (dihexadec-9-enoyl, n-C16:1)  (cytosol)
   Genes: k141_66_26 or k141_92_56
   MetaNetX MNXR103270

43. Phosphatidylserine decarboxylase (n-C16:1), EC 4.1.1.65
   H+ + Phosphatidylserine (dihexadec-9-enoyl, n-C16:1) → CO2 + Phosphatidylethanolamine (dihexadec-9enoyl, n-C16:1)  (cytosol)
   Genes: k141_92_55
   MetaNetX MNXR103233

44. Diacylglycerol kinase (n-C18:0)
   1,2-Diacyl-sn-glycerol (dioctadecanoyl, n-C18:0) + ATP → ADP + H+ + 1,2-dioctadecanoyl-sn-glycerol 3-phosphate  (cytosol)
   Genes: k141_35_18 or k141_45_220
   MetaNetX MNXR97098

45. CDP-diacylglycerol synthetase (n-C18:0), EC 2.7.7.41
   CTP + H+ + 1,2-dioctadecanoyl-sn-glycerol 3-phosphate → CDP-1,2-dioctadecanoylglycerol + Diphosphate  (cytosol)
   Genes: k141_92_13
   MetaNetX MNXR97160

46. Phosphatidylglycerol synthase (n-C18:0), EC 2.7.8.5
   CDP-1,2-dioctadecanoylglycerol + Glycerol 3-phosphate → CMP + H+ + Phosphatidylglycerophosphate (dioctadecanoyl, n-C18:0)  (cytosol)
   MetaNetX MNXR102595

47. Phosphatidylglycerol phosphate phosphatase (n-C18:0), EC 3.1.3.27
   H2O + Phosphatidylglycerophosphate (dioctadecanoyl, n-C18:0) → Phosphatidylglycerol (dioctadecanoyl, n-C18:0) + Phosphate  (cytosol)
   Genes: k141_66_24
   MetaNetX MNXR102566

48. Diacylglycerol kinase (n-C18:1)
   1,2-Diacyl-sn-glycerol (dioctadec-11-enoyl, n-C18:1) + ATP → ADP + H+ + 1,2-dioctadec-11-enoyl-sn-glycerol 3-phosphate  (cytosol)
   Genes: k141_35_18 or k141_45_220
   MetaNetX MNXR97100

49. CDP-diacylglycerol synthetase (n-C18:1), EC 2.7.7.41
   CTP + H+ + 1,2-dioctadec-11-enoyl-sn-glycerol 3-phosphate → CDP-1,2-dioctadec-11-enoylglycerol + Diphosphate  (cytosol)
   Genes: k141_92_13
   MetaNetX MNXR97161

50. Phosphatidylglycerol synthase (n-C18:1), EC 2.7.8.5
   CDP-1,2-dioctadec-11-enoylglycerol + Glycerol 3-phosphate → CMP + H+ + Phosphatidylglycerophosphate (dioctadec-11-enoyl, n-C18:1)  (cytosol)
   MetaNetX MNXR102596

51. Phosphatidylglycerol phosphate phosphatase (n-C18:1), EC 3.1.3.27
   H2O + Phosphatidylglycerophosphate (dioctadec-11-enoyl, n-C18:1) → Phosphatidylglycerol (dioctadec-11-enoyl, n-C18:1) + Phosphate  (cytosol)
   Genes: k141_66_24
   MetaNetX MNXR102567

52. Lysophospholipase L2 (2-acylglycerophosphoethanolamine, n-C12:0)
   2-Acyl-sn-glycero-3-phosphoethanolamine (n-C12:0) + H2O → Dodecanoate (n-C12:0) + Sn-Glycero-3-phosphoethanolamine + H+  (cytosol)
   MetaNetX MNXR101183

53. 2-acyl-glycerophospho-ethanolamine acyltransferase (n-C12:0)
   2-Acyl-sn-glycero-3-phosphoethanolamine (n-C12:0) + ATP + Dodecanoate (n-C12:0) → AMP + Phosphatidylethanolamine (didodecanoyl, n-C12:0) + Diphosphate  (cytosol)
   Genes: k141_108_39 or k141_35_5
   MetaNetX MNXR94757

54. 2-acyl-glycerophospho-glycerol acyltransferase (n-C12:0)
   2-Acyl-sn-glycero-3-phosphoglycerol (n-C12:0) + ATP + Dodecanoate (n-C12:0) → AMP + Phosphatidylglycerol (didodecanoyl, n-C12:0) + Diphosphate  (cytosol)
   Genes: k141_108_39 or k141_35_5
   MetaNetX MNXR94771

55. Glycerophosphodiester phosphodiesterase (Glycerophosphoethanolamine), EC 3.1.4.2, 3.1.4.46
   Sn-Glycero-3-phosphoethanolamine + H2O → Ethanolamine + Glycerol 3-phosphate + H+  (cytosol)
   Genes: k141_54_18 or k141_68_2
   Rhea 29319, 29320; KEGG R01470; MetaNetX MNXR100411

56. Glycerol-3-phosphate acyltransferase (C12:0), EC 2.3.1.15
   Dodecanoyl-ACP (n-C12:0ACP) + Glycerol 3-phosphate → 1-dodecanoyl-sn-glycerol 3-phosphate + Acyl carrier protein  (cytosol)
   Genes: k141_111_11
   MetaNetX MNXR99854

57. Glycerol-3-phosphate acyltransferase (C14:1), EC 2.3.1.15
   Glycerol 3-phosphate + Cis-tetradec-7-enoyl-[acyl-carrier protein] (n-C14:1) → 1-tetradec-7-enoyl-sn-glycerol 3-phosphate + Acyl carrier protein  (cytosol)
   Genes: k141_111_11
   MetaNetX MNXR99856

58. 1-tetradec-7-enoyl-sn-glycerol 3-phosphate O-acyltransferase (n-C14:1), EC 2.3.1.51
   1-tetradec-7-enoyl-sn-glycerol 3-phosphate + Cis-tetradec-7-enoyl-[acyl-carrier protein] (n-C14:1) → Acyl carrier protein + 1,2-ditetradec-7-enoyl-sn-glycerol 3-phosphate  (cytosol)
   Genes: k141_71_56
   MetaNetX MNXR95560

59. Glycerol-3-phosphate acyltransferase (C16:1), EC 2.3.1.15
   Glycerol 3-phosphate + Cis-hexadec-9-enoyl-[acyl-carrier protein] (n-C16:1) → 1-hexadec-9-enoyl-sn-glycerol 3-phosphate + Acyl carrier protein  (cytosol)
   Genes: k141_111_11
   MetaNetX MNXR99859

60. 1-hexadec-7-enoyl-sn-glycerol 3-phosphate O-acyltransferase (n-C16:1), EC 2.3.1.51
   1-hexadec-9-enoyl-sn-glycerol 3-phosphate + Cis-hexadec-9-enoyl-[acyl-carrier protein] (n-C16:1) → Acyl carrier protein + 1,2-dihexadec-9-enoyl-sn-glycerol 3-phosphate  (cytosol)
   Genes: k141_71_56
   MetaNetX MNXR95564

61. Glycerol 3 phosphate dehydrogenase  NAD, EC 1.1.1.8, 1.1.1.94
   Dihydroxyacetone phosphate + H+ + Nicotinamide adenine dinucleotide - reduced ⇌ Glycerol 3-phosphate + Nicotinamide adenine dinucleotide  (cytosol)
   Genes: k141_108_66
   Rhea 11092, 11093; KEGG R00842; MetaNetX MNXR99876

62. Glycerol 3 phosphate dehydrogenase  menaquinone 7
   Glycerol 3-phosphate + Menaquinone 7 → Dihydroxyacetone phosphate + Menaquinol 7  (cytosol)
   Genes: k141_68_15
   MetaNetX MNXR99879

63. Lysophospholipase L2 (2-acylglycerophosphoethanolamine, n-C14:1)
   2-Acyl-sn-glycero-3-phosphoethanolamine (n-C14:1) + H2O → Sn-Glycero-3-phosphoethanolamine + H+ + Tetradecenoate (n-C14:1)  (cytosol)
   MetaNetX MNXR101185

64. Lysophospholipase L2 (2-acylglycerophosphoethanolamine, n-C16:1)
   2-Acyl-sn-glycero-3-phosphoethanolamine (n-C16:1) + H2O → Sn-Glycero-3-phosphoethanolamine + H+ + Hexadecenoate (n-C16:1)  (cytosol)
   MetaNetX MNXR101187

65. Lysophospholipase L2 (2-acylglycerophosphoglycerol, n-C12:0)
   2-Acyl-sn-glycero-3-phosphoglycerol (n-C12:0) + H2O → Dodecanoate (n-C12:0) + Glycerophosphoglycerol + H+  (cytosol)
   MetaNetX MNXR101190

66. Glycerophosphodiester phosphodiesterase (Glycerophosphoglycerol), EC 3.1.4.46
   Glycerophosphoglycerol + H2O → Glycerol 3-phosphate + Glycerol + H+  (cytosol)
   Genes: k141_68_2
   MetaNetX MNXR100413

67. Phosphatidylglycerol phosphate phosphatase (periplasm, n-C14:0), EC 3.1.3.27
   H2O + Phosphatidylglycerophosphate (didodecanoyl, n-C12:0) → Phosphatidylglycerol (didodecanoyl, n-C12:0) + Phosphate  (periplasm)
   Genes: k141_66_24
   MetaNetX MNXR102560

68. Cardiolipin synthase (periplasmic, n-C12:0)
   2 Phosphatidylglycerol (didodecanoyl, n-C12:0) ⇌ Cardiolipin (tetradodecanoyl, n-C12:0) + Glycerol  (periplasm)
   Genes: k141_74_26 or k141_92_31
   MetaNetX MNXR96781

69. Cardiolipin hydrolase (periplasm, n-C12:0)
   Cardiolipin (tetradodecanoyl, n-C12:0) + H2O → H+ + 1,2-didodecanoyl-sn-glycerol 3-phosphate + Phosphatidylglycerol (didodecanoyl, n-C12:0)  (periplasm)
   MetaNetX MNXR96774

70. Phosphatidate phosphatase (periplasmic, n-C12:0)
   H2O + 1,2-didodecanoyl-sn-glycerol 3-phosphate → 1,2-Diacyl-sn-glycerol (didodecanoyl, n-C12:0) + Phosphate  (periplasm)
   MetaNetX MNXR102347

71. Phospholipase A1 (phosphatidylglycerol, n-C12:0) (periplasm)
   H2O + Phosphatidylglycerol (didodecanoyl, n-C12:0) → 2-Acyl-sn-glycero-3-phosphoglycerol (n-C12:0) + Dodecanoate (n-C12:0) + H+  (periplasm)
   MetaNetX MNXR102981

72. Cardiolipin synthase (periplasmic, n-C14:0)
   2 Phosphatidylglycerol (ditetradecanoyl, n-C14:0) ⇌ Cardiolipin (tetratetradecanoyl, n-C14:0) + Glycerol  (periplasm)
   Genes: k141_74_26 or k141_92_31
   MetaNetX MNXR96782

73. Cardiolipin hydrolase (periplasm, n-C14:0)
   Cardiolipin (tetratetradecanoyl, n-C14:0) + H2O → H+ + 1,2-ditetradecanoyl-sn-glycerol 3-phosphate + Phosphatidylglycerol (ditetradecanoyl, n-C14:0)  (periplasm)
   MetaNetX MNXR96775

74. Phosphatidate phosphatase (periplasmic, n-C14:0)
   H2O + 1,2-ditetradecanoyl-sn-glycerol 3-phosphate → 1,2-Diacyl-sn-glycerol (ditetradecanoyl, n-C14:0) + Phosphate  (periplasm)
   MetaNetX MNXR102348

75. Cardiolipin synthase (periplasmic, n-C14:1)
   2 Phosphatidylglycerol (ditetradec-7-enoyl, n-C14:1) ⇌ Cardiolipin (tetratetradec-7-enoyl, n-C14:1) + Glycerol  (periplasm)
   Genes: k141_74_26 or k141_92_31
   MetaNetX MNXR96783

76. Cardiolipin hydrolase (periplasm, n-C14:1)
   Cardiolipin (tetratetradec-7-enoyl, n-C14:1) + H2O → H+ + 1,2-ditetradec-7-enoyl-sn-glycerol 3-phosphate + Phosphatidylglycerol (ditetradec-7-enoyl, n-C14:1)  (periplasm)
   MetaNetX MNXR96776

77. Phosphatidate phosphatase (periplasmic, n-C14:1)
   H2O + 1,2-ditetradec-7-enoyl-sn-glycerol 3-phosphate → 1,2-Diacyl-sn-glycerol (ditetradec-7-enoyl, n-C14:1) + Phosphate  (periplasm)
   MetaNetX MNXR102349

78. Phospholipase A1 (phosphatidylglycerol, n-C14:1) (periplasm)
   H2O + Phosphatidylglycerol (ditetradec-7-enoyl, n-C14:1) → 2-Acyl-sn-glycero-3-phosphoglycerol (n-C14:1) + H+ + Tetradecenoate (n-C14:1)  (periplasm)
   MetaNetX MNXR102983

79. Cardiolipin synthase (periplasmic, n-C16:0)
   2 Phosphatidylglycerol (dihexadecanoyl, n-C16:0) ⇌ Cardiolipin (tetrahexadecanoyl, n-C16:0) + Glycerol  (periplasm)
   Genes: k141_74_26 or k141_92_31
   MetaNetX MNXR96784

80. Cardiolipin hydrolase (periplasm, n-C16:0)
   Cardiolipin (tetrahexadecanoyl, n-C16:0) + H2O → H+ + 1,2-dihexadecanoyl-sn-glycerol 3-phosphate + Phosphatidylglycerol (dihexadecanoyl, n-C16:0)  (periplasm)
   MetaNetX MNXR96777

81. Phosphatidate phosphatase (periplasmic, n-C16:0), EC 3.1.3.4
   H2O + 1,2-dihexadecanoyl-sn-glycerol 3-phosphate → 1,2-Diacyl-sn-glycerol (dihexadecanoyl, n-C16:0) + Phosphate  (periplasm)
   MetaNetX MNXR102350

82. Cardiolipin synthase (periplasmic, n-C16:1)
   2 Phosphatidylglycerol (dihexadec-9-enoyl, n-C16:1) ⇌ Cardiolipin (tetrahexadec-9-enoyl, n-C16:1) + Glycerol  (periplasm)
   Genes: k141_74_26 or k141_92_31
   MetaNetX MNXR96786

83. Cardiolipin hydrolase (periplasm, n-C16:1)
   Cardiolipin (tetrahexadec-9-enoyl, n-C16:1) + H2O → H+ + 1,2-dihexadec-9-enoyl-sn-glycerol 3-phosphate + Phosphatidylglycerol (dihexadec-9-enoyl, n-C16:1)  (periplasm)
   MetaNetX MNXR96778

84. Phosphatidate phosphatase (periplasmic, n-C16:1)
   H2O + 1,2-dihexadec-9-enoyl-sn-glycerol 3-phosphate → 1,2-Diacyl-sn-glycerol (dihexadec-9-enoyl, n-C16:1) + Phosphate  (periplasm)
   MetaNetX MNXR102353

85. Phospholipase A1 (phosphatidylglycerol, n-C16:1) (periplasm)
   H2O + Phosphatidylglycerol (dihexadec-9-enoyl, n-C16:1) → 2-Acyl-sn-glycero-3-phosphoglycerol (n-C16:1) + H+ + Hexadecenoate (n-C16:1)  (periplasm)
   MetaNetX MNXR102985

86. Cardiolipin synthase (periplasmic, n-C18:0)
   2 Phosphatidylglycerol (dioctadecanoyl, n-C18:0) ⇌ Cardiolipin (tetraoctadecanoyl, n-C18:0) + Glycerol  (periplasm)
   Genes: k141_74_26 or k141_92_31
   MetaNetX MNXR96787

87. Cardiolipin hydrolase (periplasm, n-C18:0)
   Cardiolipin (tetraoctadecanoyl, n-C18:0) + H2O → H+ + 1,2-dioctadecanoyl-sn-glycerol 3-phosphate + Phosphatidylglycerol (dioctadecanoyl, n-C18:0)  (periplasm)
   MetaNetX MNXR96779

88. Phosphatidate phosphatase (periplasmic, n-C18:0)
   H2O + 1,2-dioctadecanoyl-sn-glycerol 3-phosphate → 1,2-Diacyl-sn-glycerol (dioctadecanoyl, n-C18:0) + Phosphate  (periplasm)
   MetaNetX MNXR102354

89. Cardiolipin synthase (periplasmic, n-C18:1)
   2 Phosphatidylglycerol (dioctadec-11-enoyl, n-C18:1) ⇌ Cardiolipin (tetraoctadec-11-enoyl, n-C18:1) + Glycerol  (periplasm)
   Genes: k141_74_26 or k141_92_31
   MetaNetX MNXR96788

90. Cardiolipin hydrolase (periplasm, n-C18:1)
   Cardiolipin (tetraoctadec-11-enoyl, n-C18:1) + H2O → H+ + 1,2-dioctadec-11-enoyl-sn-glycerol 3-phosphate + Phosphatidylglycerol (dioctadec-11-enoyl, n-C18:1)  (periplasm)
   MetaNetX MNXR96780

91. Phosphatidate phosphatase (periplasmic, n-C18:1)
   H2O + 1,2-dioctadec-11-enoyl-sn-glycerol 3-phosphate → 1,2-Diacyl-sn-glycerol (dioctadec-11-enoyl, n-C18:1) + Phosphate  (periplasm)
   MetaNetX MNXR102356

92. Phospholipase A1 (phosphatidylglycerol, n-C18:1) (periplasm)
   H2O + Phosphatidylglycerol (dioctadec-11-enoyl, n-C18:1) → 2-Acyl-sn-glycero-3-phosphoglycerol (n-C18:1) + H+ + Octadecenoate (n-C18:1)  (periplasm)
   MetaNetX MNXR102987

93. Phosphatidylglycerol phosphate phosphatase (periplasm, n-C14:0)
   H2O + Phosphatidylglycerophosphate (ditetradecanoyl, n-C14:0) → Phosphatidylglycerol (ditetradecanoyl, n-C14:0) + Phosphate  (periplasm)
   Genes: k141_66_24
   MetaNetX MNXR102561

94. Phosphatidylglycerol phosphate phosphatase (periplasm, n-C14:1)
   H2O + Phosphatidylglycerophosphate (ditetradec-7-enoyl, n-C14:1) → Phosphatidylglycerol (ditetradec-7-enoyl, n-C14:1) + Phosphate  (periplasm)
   Genes: k141_66_24
   MetaNetX MNXR102562

95. Phosphatidylglycerol phosphate phosphatase (periplasm, n-C16:0), EC 3.1.3.27
   H2O + Phosphatidylglycerophosphate (dihexadecanoyl, n-C16:0) → Phosphatidylglycerol (dihexadecanoyl, n-C16:0) + Phosphate  (periplasm)
   Genes: k141_66_24
   MetaNetX MNXR102563

96. Phosphatidylglycerol phosphate phosphatase (periplasm, n-C16:1), EC 3.1.3.27
   H2O + Phosphatidylglycerophosphate (dihexadec-9-enoyl, n-C16:1) → Phosphatidylglycerol (dihexadec-9-enoyl, n-C16:1) + Phosphate  (periplasm)
   Genes: k141_66_24
   MetaNetX MNXR102565

97. Phosphatidylglycerol phosphate phosphatase (periplasm, n-C18:0), EC 3.1.3.27
   H2O + Phosphatidylglycerophosphate (dioctadecanoyl, n-C18:0) → Phosphatidylglycerol (dioctadecanoyl, n-C18:0) + Phosphate  (periplasm)
   Genes: k141_66_24
   MetaNetX MNXR102566

98. Phosphatidylglycerol phosphate phosphatase (periplasm, n-C18:1), EC 3.1.3.27
   H2O + Phosphatidylglycerophosphate (dioctadec-11-enoyl, n-C18:1) → Phosphatidylglycerol (dioctadec-11-enoyl, n-C18:1) + Phosphate  (periplasm)
   Genes: k141_66_24
   MetaNetX MNXR102567

99. Phospholipase A1 (phosphatidylethanolamine, n-C12:0) (periplasm)
   H2O + Phosphatidylethanolamine (didodecanoyl, n-C12:0) → 2-Acyl-sn-glycero-3-phosphoethanolamine (n-C12:0) + Dodecanoate (n-C12:0) + H+  (periplasm)
   MetaNetX MNXR102974

100. Phospholipase A1 (phosphatidylethanolamine, n-C14:0) (periplasm)
   H2O + Phosphatidylethanolamine (ditetradecanoyl, n-C14:0) → 2-Acyl-sn-glycero-3-phosphoethanolamine (n-C14:0) + H+ + Tetradecanoate (n-C14:0)  (periplasm)
   MetaNetX MNXR102975

101. Phospholipase A1 (phosphatidylethanolamine, n-C14:1) (periplasm)
   H2O + Phosphatidylethanolamine (ditetradec-7-enoyl, n-C14:1) → 2-Acyl-sn-glycero-3-phosphoethanolamine (n-C14:1) + H+ + Tetradecenoate (n-C14:1)  (periplasm)
   MetaNetX MNXR102976

102. Phospholipase A1 (phosphatidylethanolamine, n-C16:0) (periplasm), EC 3.1.1.32
   H2O + Phosphatidylethanolamine (dihexadecanoyl, n-C16:0) → 2-Acyl-sn-glycero-3-phosphoethanolamine (n-C16:0) + H+ + Hexadecanoate (n-C16:0)  (periplasm)
   MetaNetX MNXR102977

103. Phospholipase A1 (phosphatidylethanolamine, n-C16:1) (periplasm)
   H2O + Phosphatidylethanolamine (dihexadec-9enoyl, n-C16:1) → 2-Acyl-sn-glycero-3-phosphoethanolamine (n-C16:1) + H+ + Hexadecenoate (n-C16:1)  (periplasm)
   MetaNetX MNXR102978

104. Phospholipase A1 (phosphatidylethanolamine, n-C18:0) (periplasm), EC 3.1.1.32
   H2O + Phosphatidylethanolamine (dioctadecanoyl, n-C18:0) → 2-Acyl-sn-glycero-3-phosphoethanolamine (n-C18:0) + H+ + Octadecanoate (n-C18:0)  (periplasm)
   MetaNetX MNXR102979

105. Phospholipase A1 (phosphatidylethanolamine, n-C18:1) (periplasm)
   H2O + Phosphatidylethanolamine (dioctadec-11-enoyl, n-C18:1) → 2-Acyl-sn-glycero-3-phosphoethanolamine (n-C18:1) + H+ + Octadecenoate (n-C18:1)  (periplasm)
   MetaNetX MNXR102980

Subsystem: Glycerophospholipid metabolism